One subsystem of SRR9205753.asm1 (Gibbons-Lab/2021_microbiome_course_data), a genome-scale metabolic model of an organism or community that the file does not name: 6 reactions and 7 genes.
The model file names no subsystems; reactions are grouped by the subsystem or pathway that their identifiers have in BiGG, VMH, KEGG or MetaCyc, so a group may be only a fragment of its pathway.

1. ABG4t2
   4-aminobenzoate-glutamate [extracellular space] + H+ [extracellular space] -> 4-aminobenzoate-glutamate [cytosol] + H+ [cytosol]
   Genes: k141_117_233

2. CAt6
   Calcium [cytosol] + Sodium [extracellular space] <-> Calcium [extracellular space] + Sodium [cytosol]
   Genes: k141_63_143

3. GALt2_3
   Beta D-Galactose [extracellular space] + H+ [extracellular space] -> Beta D-Galactose [cytosol] + H+ [cytosol]

4. NAt6
   H+ [extracellular space] + Sodium [extracellular space] -> H+ [cytosol] + Sodium [cytosol]
   Genes: k141_113_256 or k141_133_74 or k141_31_85

5. D sorbitol transport in via proton symport
   H+ [extracellular space] + D-Sorbitol [extracellular space] -> H+ [cytosol] + D-Sorbitol [cytosol]
   Genes: k141_63_132

6. Major Facilitator(MFS) TCDB:2.A.1.14.6
   Sodium [extracellular space] + Phosphate [extracellular space] -> Sodium [cytosol] + Phosphate [cytosol]
   Genes: k141_121_87

Genes: k141_117_233, k141_63_143, k141_113_256, k141_133_74, k141_31_85, k141_63_132, k141_121_87

Subsystem: Secondary transporters